# Nucleotide metabolism - Pantoea phytostimulans
KEGG pathway pphi01232
Organism: Pantoea phytostimulans (Prokaryotes > Bacteria > Enterobacteria > Pantoea)
The steps and any description are KEGG's general ones. This genome's genes are matched to them by orthology.
Only part of this genome's gene assignments is listed here.
Class: Pathway map

## Deoxyribonucleotide biosynthesis, ADP/GDP/CDP/UDP => dATP/dGTP/dCTP/dUTP (module M00053, complete in this genome)
Step 1: ADP => dADP. dADP + Thioredoxin disulfide + H2O <=> Thioredoxin + ADP (R02017, EC 1.17.4.1). Catalysed by ribonucleoside-diphosphate reductase alpha chain: nrdA (ACF2G4_08440), nrdE (ACF2G4_09995); ribonucleoside-diphosphate reductase beta chain: nrdB (ACF2G4_08445), nrdF (ACF2G4_10000).
Step 2: dADP <=> dATP. ATP + dADP <=> ADP + dATP (R01137, EC 2.7.4.6). Catalysed by nucleoside-diphosphate kinase: ndk (ACF2G4_09655).
Step 3: New starting compound: GDP => dGDP. dGDP + Thioredoxin disulfide + H2O <=> GDP + Thioredoxin (R02019, EC 1.17.4.1). Catalysed by ribonucleoside-diphosphate reductase alpha chain: nrdA, nrdE; ribonucleoside-diphosphate reductase beta chain: nrdB, nrdF.
Step 4: dGDP <=> dGTP. ATP + dGDP <=> ADP + dGTP (R01857, EC 2.7.4.6). Catalysed by nucleoside-diphosphate kinase: ndk.
Step 5: New starting compound: CDP => dCDP. dCDP + Thioredoxin disulfide + H2O <=> Thioredoxin + CDP (R02024, EC 1.17.4.1). Catalysed by ribonucleoside-diphosphate reductase alpha chain: nrdA, nrdE; ribonucleoside-diphosphate reductase beta chain: nrdB, nrdF.
Step 6: dCDP <=> dCTP. ATP + dCDP <=> ADP + dCTP (R02326, EC 2.7.4.6). Catalysed by nucleoside-diphosphate kinase: ndk.
Step 7: New starting compound: UDP <=> dUDP. dUDP + Thioredoxin disulfide + H2O <=> Thioredoxin + UDP (R02018, EC 1.17.4.1). Catalysed by ribonucleoside-diphosphate reductase alpha chain: nrdA, nrdE; ribonucleoside-diphosphate reductase beta chain: nrdB, nrdF.
Step 8: dUDP <=> dUTP. ATP + dUDP <=> ADP + dUTP (R02331, EC 2.7.4.6). Catalysed by nucleoside-diphosphate kinase: ndk.

## Pyrimidine deoxyribonucleotide biosynthesis, UDP => dTTP (module M00938, complete in this genome)
Step 1: UDP <=> dUDP. Reaction R02018 (nrdA, nrdE, nrdB, nrdF), as in step 7 of module M00053.
Step 2: dUDP <=> dUTP. Reaction R02331 (ndk), as in step 8 of module M00053.
Step 3: dUTP => dUMP. dUTP + H2O <=> dUMP + Diphosphate (R02100, EC 3.6.1.23). Catalysed by dUTP diphosphatase: dut (ACF2G4_14100).
Step 4: dUMP => dTMP. dUMP + 5,10-Methylenetetrahydrofolate <=> Dihydrofolate + dTMP (R02101, EC 2.1.1.45). Catalysed by thymidylate synthase: thyA (ACF2G4_10600).
Step 5: dTMP => dTDP. ATP + dTMP <=> ADP + dTDP (R02094, EC 2.7.4.9). Catalysed by dTMP kinase: tmk (ACF2G4_03355).
Step 6: dTDP <=> dTTP. ATP + dTDP <=> ADP + dTTP (R02093, EC 2.7.4.6). Catalysed by nucleoside-diphosphate kinase: ndk.

## Guanine ribonucleotide biosynthesis, IMP => GDP,GTP (module M00050, complete in this genome)
Step 1: IMP => Xanthosine 5'-phosphate. IMP + NAD+ + H2O <=> Xanthosine 5'-phosphate + NADH + H+ (R01130, EC 1.1.1.205). Catalysed by IMP dehydrogenase: guaB (ACF2G4_09585).
Step 2: Xanthosine 5'-phosphate => GMP. ATP + Xanthosine 5'-phosphate + Ammonia <=> AMP + Diphosphate + GMP (R01230, EC 6.3.5.2). Catalysed by GMP synthase (glutamine-hydrolysing): ACF2G4_03690. Alternatively: ATP + Xanthosine 5'-phosphate + L-Glutamine + H2O <=> AMP + Diphosphate + GMP + L-Glutamate (R01231, EC 6.3.5.2). Catalysed by GMP synthase (glutamine-hydrolysing): ACF2G4_03690.
Step 3: GMP <=> GDP. ATP + GMP <=> ADP + GDP (R00332, EC 2.7.4.8). Catalysed by guanylate kinase: gmk (ACF2G4_14175).
Step 4: GDP <=> GTP. ATP + GDP <=> ADP + GTP (R00330, EC 2.7.4.6). Catalysed by nucleoside-diphosphate kinase: ndk.

## Pyrimidine ribonucleotide biosynthesis, UMP => UDP/UTP,CDP/CTP (module M00052, complete in this genome)
Step 1: UMP <=> UDP. ATP + UMP <=> ADP + UDP (R00158, EC 2.7.4.22). Catalysed by uridylate kinase: pyrH (ACF2G4_18155).
Step 2: UDP <=> UTP. ATP + UDP <=> ADP + UTP (R00156, EC 2.7.4.6). Catalysed by nucleoside-diphosphate kinase: ndk.
Step 3: UTP => CTP. ATP + UTP + Ammonia <=> ADP + Orthophosphate + CTP (R00571, EC 6.3.4.2). Catalysed by CTP synthase: pyrG (ACF2G4_10400). Alternatively: ATP + UTP + L-Glutamine + H2O <=> ADP + Orthophosphate + CTP + L-Glutamate (R00573, EC 6.3.4.2). Catalysed by CTP synthase: pyrG.
Step 4: CTP <=> CDP. ATP + CDP <=> ADP + CTP (R00570, EC 2.7.4.6). Catalysed by nucleoside-diphosphate kinase: ndk.

## Adenine ribonucleotide biosynthesis, IMP => ADP,ATP (module M00049, complete in this genome)
Step 1: IMP => N6-(1,2-Dicarboxyethyl)-AMP. Reaction R01135.
Step 2: N6-(1,2-Dicarboxyethyl)-AMP => AMP. N6-(1,2-Dicarboxyethyl)-AMP <=> Fumarate + AMP (R01083, EC 4.3.2.2). Catalysed by adenylosuccinate lyase: purB (ACF2G4_03495).
Step 3: AMP <=> ADP. ATP + AMP <=> 2 ADP (R00127, EC 2.7.4.3). Catalysed by adenylate kinase: adk (ACF2G4_00810).
Step 4: ADP <=> ATP. ATP + NDP <=> ADP + Nucleoside triphosphate (R00331, EC 2.7.4.6). Catalysed by nucleoside-diphosphate kinase: ndk.

## Adenine ribonucleotide degradation, AMP => Urate (module M00958, partly present)
Step 1: AMP => IMP. Reaction R00181.
Step 2: IMP => Inosine. IMP + H2O <=> Inosine + Orthophosphate (R01126, EC 3.1.3.5, 3.1.3.-). Catalysed by 5'/3'-nucleotidase: surE (ACF2G4_10300); 5'-nucleotidase / UDP-sugar diphosphatase: ushA (ACF2G4_00830); GMP/IMP 5'-nucleotidase: yrfG (ACF2G4_12865).
Step 3: From the substrate of step 1: AMP => Adenosine. AMP + H2O <=> Adenosine + Orthophosphate (R00183, EC 3.1.3.5). Catalysed by 5'/3'-nucleotidase: surE; 5'-nucleotidase / UDP-sugar diphosphatase: ushA.
Step 4: Adenosine => Inosine. Adenosine + H2O <=> Inosine + Ammonia (R01560, EC 3.5.4.4). Catalysed by adenosine deaminase: add (ACF2G4_04710).
Step 5: Inosine <=> Hypoxanthine. Inosine + Orthophosphate <=> Hypoxanthine + alpha-D-Ribose 1-phosphate (R01863, EC 2.4.2.1). Catalysed by purine-nucleoside phosphorylase: deoD (ACF2G4_11225); purine/pyrimidine-nucleoside phosphorylase: ppnP (ACF2G4_00340).
Step 6: Hypoxanthine => Xanthine. Reaction R01768 or R01769.
Step 7: Xanthine => Urate. Reaction R02103 or R02107.

## Guanine ribonucleotide degradation, GMP => Urate (module M00959, partly present)
Step 1: GMP => Guanosine. GMP + H2O <=> Guanosine + Orthophosphate (R01227, EC 3.1.3.5, 3.1.3.-). Catalysed by 5'/3'-nucleotidase: surE; 5'-nucleotidase / UDP-sugar diphosphatase: ushA; GMP/IMP 5'-nucleotidase: yrfG.
Step 2: Guanosine <=> Guanine. Guanosine + Orthophosphate <=> Guanine + alpha-D-Ribose 1-phosphate (R02147, EC 2.4.2.1). Catalysed by purine-nucleoside phosphorylase: deoD; purine/pyrimidine-nucleoside phosphorylase: ppnP.
Step 3: Guanine => Xanthine. Guanine + H2O <=> Xanthine + Ammonia (R01676, EC 3.5.4.3). Catalysed by guanine deaminase: guaD (ACF2G4_05295).
Step 4: Xanthine => Urate. Reaction R02103 or R02107.

## Further reactions
* AMP => Adenine. AMP + H2O <=> Adenine + D-Ribose 5-phosphate (R00182, EC 3.2.2.4). Catalysed by pyrimidine/purine-5'-nucleotide nucleosidase: ppnN (ACF2G4_10485).
* Adenine <=> AMP. AMP + Diphosphate <=> Adenine + 5-Phospho-alpha-D-ribose 1-diphosphate (R00190, EC 2.4.2.7). Catalysed by adenine phosphoribosyltransferase: apt (ACF2G4_00775).
* Hypoxanthine => IMP. IMP + Diphosphate <=> Hypoxanthine + 5-Phospho-alpha-D-ribose 1-diphosphate (R01132, EC 2.4.2.8). Catalysed by hypoxanthine phosphoribosyltransferase: hpt (ACF2G4_17990).
* dGTP => Deoxyguanosine. dGTP + H2O <=> Deoxyguanosine + Triphosphate (R01856, EC 3.1.5.1). Catalysed by dGTPase: dgt (ACF2G4_18110).
* dGMP => Deoxyguanosine. dGMP + H2O <=> Deoxyguanosine + Orthophosphate (R01968, EC 3.1.3.5, 3.1.3.89). Catalysed by 5'/3'-nucleotidase: surE; 5'-deoxynucleotidase: yfbR (ACF2G4_08555); 5'-nucleotidase / UDP-sugar diphosphatase: ushA.
* Deoxyguanosine <=> Guanine. Deoxyguanosine + Orthophosphate <=> Guanine + 2-Deoxy-D-ribose 1-phosphate (R01969, EC 2.4.2.1). Catalysed by purine-nucleoside phosphorylase: deoD.
* Guanine => GMP. GMP + Diphosphate <=> Guanine + 5-Phospho-alpha-D-ribose 1-diphosphate (R01229, EC 2.4.2.22, 2.4.2.8). Catalysed by hypoxanthine phosphoribosyltransferase: hpt; xanthine phosphoribosyltransferase: gpt (ACF2G4_00075).
* dGMP <=> dGDP. ATP + dGMP <=> ADP + dGDP (R02090, EC 2.7.4.8). Catalysed by guanylate kinase: gmk.
* CMP => Cytosine. CMP + H2O <=> Cytosine + D-Ribose 5-phosphate (R00510, EC 3.2.2.10). Catalysed by pyrimidine/purine-5'-nucleotide nucleosidase: ppnN.
* Uracil => UMP. UMP + Diphosphate <=> Uracil + 5-Phospho-alpha-D-ribose 1-diphosphate (R00966, EC 2.4.2.9). Catalysed by uracil phosphoribosyltransferase: upp (ACF2G4_09515).
* UMP => Uridine. UMP + H2O <=> Uridine + Orthophosphate (R00963, EC 3.1.3.5, 3.1.3.-). Catalysed by 5'/3'-nucleotidase: surE; pyrimidine 5'-nucleotidase: yjjG (ACF2G4_17280); 5'-nucleotidase / UDP-sugar diphosphatase: ushA.
* Uridine => UMP. ATP + Uridine <=> ADP + UMP (R00964, EC 2.7.1.48). Catalysed by uridine kinase: udk (ACF2G4_07945).
* UMP => Uracil. UMP + H2O <=> Uracil + D-Ribose 5-phosphate (R12955, EC 3.2.2.10). Catalysed by pyrimidine/purine-5'-nucleotide nucleosidase: ppnN.
* Uridine => UMP. GTP + Uridine <=> GDP + UMP (R00968, EC 2.7.1.48). Catalysed by uridine kinase: udk.
* Uridine <=> Uracil. Uridine + Orthophosphate <=> Uracil + alpha-D-Ribose 1-phosphate (R01876, EC 2.4.2.2, 2.4.2.3). Catalysed by uridine phosphorylase: udp (ACF2G4_15425); purine/pyrimidine-nucleoside phosphorylase: ppnP.
* CMP => Cytidine. CMP + H2O <=> Cytidine + Orthophosphate (R00511, EC 3.1.3.5, 3.1.3.-). Catalysed by 5'/3'-nucleotidase: surE; pyrimidine 5'-nucleotidase: yjjG; 5'-nucleotidase / UDP-sugar diphosphatase: ushA.
* Cytidine => CMP. ATP + Cytidine <=> ADP + CMP (R00513, EC 2.7.1.48). Catalysed by uridine kinase: udk.
* CMP <=> CDP. ATP + CMP <=> ADP + CDP (R00512, EC 2.7.4.25). Catalysed by CMP/dCMP kinase: cmk (ACF2G4_02510).
* Cytidine => CMP. GTP + Cytidine <=> GDP + CMP (R00517, EC 2.7.1.48). Catalysed by uridine kinase: udk.
* Cytidine => Uridine. Cytidine + H2O <=> Uridine + Ammonia (R01878, EC 3.5.4.5). Catalysed by cytidine deaminase: cdd (ACF2G4_08110).
* Cytidine <=> Cytosine. Cytidine + Orthophosphate <=> Cytosine + alpha-D-Ribose 1-phosphate (R02296, EC 2.4.2.2). Catalysed by purine/pyrimidine-nucleoside phosphorylase: ppnP.
* dUMP => dUDP. ATP + dUMP <=> ADP + dUDP (R02098, EC 2.7.4.9). Catalysed by dTMP kinase: tmk.
* dUMP => Deoxyuridine. dUMP + H2O <=> Deoxyuridine + Orthophosphate (R02102, EC 3.1.3.5, 3.1.3.89, 3.1.3.-). Catalysed by 5'/3'-nucleotidase: surE; 5'-deoxynucleotidase: yfbR; pyrimidine 5'-nucleotidase: yjjG; 5'-nucleotidase / UDP-sugar diphosphatase: ushA.
* Deoxyuridine => dUMP. ATP + Deoxyuridine <=> ADP + dUMP (R02099, EC 2.7.1.21). Catalysed by thymidine kinase: tdk (ACF2G4_06080).
* dCMP => Deoxycytidine. dCMP + H2O <=> Deoxycytidine + Orthophosphate (R01664, EC 3.1.3.5, 3.1.3.89, 3.1.3.-). Catalysed by 5'/3'-nucleotidase: surE; 5'-deoxynucleotidase: yfbR; pyrimidine 5'-nucleotidase: yjjG; 5'-nucleotidase / UDP-sugar diphosphatase: ushA.
* dCMP <=> dCDP. ATP + dCMP <=> ADP + dCDP (R01665, EC 2.7.4.25). Catalysed by CMP/dCMP kinase: cmk.
* Deoxycytidine => Deoxyuridine. Deoxycytidine + H2O <=> Deoxyuridine + Ammonia (R02485, EC 3.5.4.5). Catalysed by cytidine deaminase: cdd.
* dCTP => dUTP. dCTP + H2O <=> dUTP + Ammonia (R02325, EC 3.5.4.13). Catalysed by dCTP deaminase: dcd (ACF2G4_07940).
* dTMP => Thymidine. dTMP + H2O <=> Thymidine + Orthophosphate (R01569, EC 3.1.3.5, 3.1.3.89, 3.1.3.-). Catalysed by 5'/3'-nucleotidase: surE; 5'-deoxynucleotidase: yfbR; pyrimidine 5'-nucleotidase: yjjG; 5'-nucleotidase / UDP-sugar diphosphatase: ushA.
* Thymidine => dTMP. ATP + Thymidine <=> ADP + dTMP (R01567, EC 2.7.1.21). Catalysed by thymidine kinase: tdk.
* dTMP => Thymine. dTMP + H2O <=> Thymine + 2-Deoxy-D-ribose 1-phosphate (R12956, EC 3.2.2.10). Catalysed by pyrimidine/purine-5'-nucleotide nucleosidase: ppnN.
* Thymidine <=> Thymine. Thymidine + Orthophosphate <=> Thymine + 2-Deoxy-D-ribose 1-phosphate (R01570, EC 2.4.2.2, 2.4.2.4). Catalysed by thymidine phosphorylase: deoA (ACF2G4_11235); purine/pyrimidine-nucleoside phosphorylase: ppnP.
* dTTP => dTMP. dTTP + H2O <=> dTMP + Diphosphate (R11323, EC 3.6.1.9). Catalysed by nucleoside triphosphate diphosphatase: mazG (ACF2G4_10405).
* Adenosine <=> Adenine. Adenosine + Orthophosphate <=> Adenine + alpha-D-Ribose 1-phosphate (R01561, EC 2.4.2.1). Catalysed by purine-nucleoside phosphorylase: deoD; purine/pyrimidine-nucleoside phosphorylase: ppnP.
* Xanthine => Xanthosine 5'-phosphate. Xanthosine 5'-phosphate + Diphosphate <=> Xanthine + 5-Phospho-alpha-D-ribose 1-diphosphate (R02142, EC 2.4.2.22, 2.4.2.8). Catalysed by hypoxanthine phosphoribosyltransferase: hpt; xanthine phosphoribosyltransferase: gpt.
* Xanthosine 5'-phosphate => Xanthosine. Xanthosine 5'-phosphate + H2O <=> Xanthosine + Orthophosphate (R02719, EC 3.1.3.5). Catalysed by 5'/3'-nucleotidase: surE; 5'-nucleotidase / UDP-sugar diphosphatase: ushA.
* Xanthosine <=> Xanthine. Xanthosine + Orthophosphate <=> Xanthine + alpha-D-Ribose 1-phosphate (R02297, EC 2.4.2.1). Catalysed by purine-nucleoside phosphorylase: deoD; purine/pyrimidine-nucleoside phosphorylase: ppnP.
* ATP => AMP. ATP + H2O <=> AMP + Diphosphate (R00087, EC 3.6.1.9). Catalysed by nucleoside triphosphate diphosphatase: mazG.
* ATP => dATP. ATP + Formate <=> dATP + CO2 + H2O (R11634, EC 1.1.98.6). Catalysed by ribonucleoside-triphosphate reductase (formate): nrdD (ACF2G4_16755).
* GTP => GMP. GTP + H2O <=> GMP + Diphosphate (R00426, EC 3.6.1.9). Catalysed by nucleoside triphosphate diphosphatase: mazG.
* GTP => dGTP. GTP + Formate <=> dGTP + CO2 + H2O (R11633, EC 1.1.98.6). Catalysed by ribonucleoside-triphosphate reductase (formate): nrdD.
* UTP => UMP. UTP + H2O <=> UMP + Diphosphate (R00662, EC 3.6.1.9). Catalysed by nucleoside triphosphate diphosphatase: mazG.
* UTP => dUTP. UTP + Formate <=> dUTP + CO2 + H2O (R11635, EC 1.1.98.6). Catalysed by ribonucleoside-triphosphate reductase (formate): nrdD.
* CTP => CMP. CTP + H2O <=> CMP + Diphosphate (R00515, EC 3.6.1.9). Catalysed by nucleoside triphosphate diphosphatase: mazG.
* CTP => dCTP. CTP + Formate <=> dCTP + CO2 + H2O (R11636, EC 1.1.98.6). Catalysed by ribonucleoside-triphosphate reductase (formate): nrdD.
* dIDP <=> dITP. ATP + dIDP <=> ADP + dITP (R03530, EC 2.7.4.6). Catalysed by nucleoside-diphosphate kinase: ndk.
* 2'-Deoxyinosine 5'-phosphate => Deoxyinosine. 2'-Deoxyinosine 5'-phosphate + H2O <=> Deoxyinosine + Orthophosphate (R12958, EC 3.1.3.5, 3.1.3.89). Catalysed by 5'/3'-nucleotidase: surE; 5'-deoxynucleotidase: yfbR; 5'-nucleotidase / UDP-sugar diphosphatase: ushA.
* Deoxyinosine <=> Hypoxanthine. Deoxyinosine + Orthophosphate <=> Hypoxanthine + 2-Deoxy-D-ribose 1-phosphate (R02748, EC 2.4.2.1). Catalysed by purine-nucleoside phosphorylase: deoD.
* XTP => XDP. XTP + H2O <=> XDP + Orthophosphate (R12589, EC 3.6.1.73). Catalysed by inosine/xanthosine triphosphatase: yjjX (ACF2G4_17400).
* ITP => IDP. ITP + H2O <=> IDP + Orthophosphate (R00719, EC 3.6.1.73). Catalysed by inosine/xanthosine triphosphatase: yjjX.
* IDP <=> ITP. ATP + IDP <=> ADP + ITP (R00722, EC 2.7.4.6). Catalysed by nucleoside-diphosphate kinase: ndk.
* dAMP <=> dADP. ATP + dAMP <=> ADP + dADP (R01547, EC 2.7.4.3). Catalysed by adenylate kinase: adk.
* dAMP => Deoxyadenosine. dAMP + H2O <=> Deoxyadenosine + Orthophosphate (R02088, EC 3.1.3.5, 3.1.3.89). Catalysed by 5'/3'-nucleotidase: surE; 5'-deoxynucleotidase: yfbR; 5'-nucleotidase / UDP-sugar diphosphatase: ushA.
* Deoxyadenosine => Deoxyinosine. Deoxyadenosine + H2O <=> Deoxyinosine + Ammonia (R02556, EC 3.5.4.4). Catalysed by adenosine deaminase: add.
* Deoxyadenosine <=> Adenine. Deoxyadenosine + Orthophosphate <=> Adenine + 2-Deoxy-D-ribose 1-phosphate (R02557, EC 2.4.2.1). Catalysed by purine-nucleoside phosphorylase: deoD.

## Modules complete in this genome
* Adenine ribonucleotide biosynthesis, IMP => ADP,ATP (M00049)
* Guanine ribonucleotide biosynthesis, IMP => GDP,GTP (M00050)
* Pyrimidine ribonucleotide biosynthesis, UMP => UDP/UTP,CDP/CTP (M00052)
* Deoxyribonucleotide biosynthesis, ADP/GDP/CDP/UDP => dATP/dGTP/dCTP/dUTP (M00053)
* Pyrimidine deoxyribonucleotide biosynthesis, UDP => dTTP (M00938)
